One subsystem of 16bestgem Ectocarpus sp6 SP, a genome-scale metabolic model of Ectocarpus: 4 reactions and 12 genes.

1. 5,10-Methylenetetrahydrofolate:3-methyl-2-oxobutanoate
   a 5,10-methylenetetrahydrofolate + 3-methyl-2-oxobutanoate + H2O <=> 2-dehydropantoate + a tetrahydrofolate  (cytosol)
   Genes: (Ecto_sp6_S_contig46_12682_1) or (Ecto_sp6_S_contig20_6284_1 and Ecto_sp6_S_contig138_3321_1)

2. (R)-Pantoate:NADP+ 2-oxidoreductase
   2-dehydropantoate + NADPH + H+ => NADP+ + (R)-pantoate  (cytosol)
   Genes: (Ecto_sp6_S_contig41_11873_1) or (Ecto_sp6_S_contig178_5120_1) or (Ecto_sp6_S_contig2_6044_1) or (Ecto_sp6_S_contig45_12525_1 and Ecto_sp6_S_contig45_12526_1) or (Ecto_sp6_S_contig45_12526_1) or (Ecto_sp6_S_contig2_6043_1)

3. (R)-Pantoate:beta-alanine ligase (AMP-forming)
   β-alanine + (R)-pantoate + ATP => H+ + (R)-pantothenate + diphosphate + AMP  (cytosol)
   Genes: Ecto_sp6_S_contig20_6284_1 and Ecto_sp6_S_contig138_3321_1

4. ATP:pantothenate 4'-phosphotransferase
   (R)-pantothenate + ATP => H+ + (R)-4'-phosphopantothenate + ADP  (cytosol)
   Genes: (Ecto_sp6_S_contig76_16745_1) or (Ecto_sp6_S_contig102_864_1) or (Ecto_sp6_S_contig68_15686_1)

Genes: Ecto_sp6_S_contig41_11873_1, Ecto_sp6_S_contig178_5120_1, Ecto_sp6_S_contig2_6044_1, Ecto_sp6_S_contig45_12525_1, Ecto_sp6_S_contig45_12526_1, Ecto_sp6_S_contig2_6043_1, Ecto_sp6_S_contig46_12682_1, Ecto_sp6_S_contig20_6284_1, Ecto_sp6_S_contig138_3321_1, Ecto_sp6_S_contig76_16745_1, Ecto_sp6_S_contig102_864_1, Ecto_sp6_S_contig68_15686_1

Subsystem: phosphopantothenate biosynthesis I